One subsystem of AGORA 1.03 Ruminococcus torques L2-14, a genome-scale metabolic model of Ruminococcus torques L2-14: 15 reactions and 18 genes.

1. 2-dehydro-3-deoxy-D-gluconate-6-phosphate
   2-Dehydro-3-deoxy-D-gluconate 6-phosphate ⇌ Glyceraldehyde 3-phosphate + pyruvate  (cytosol)
   Genes: 657313.3.peg.764

2. 2-Deoxy-D-ribose-5-phosphate acetaldehyde-lyase
   2-deoxy-D-ribose 5-phosphate(2-) ⇌ acetaldehyde + Glyceraldehyde 3-phosphate  (cytosol)
   Genes: 657313.3.peg.2094

3. Transaldolase, EC 2.2.1.2
   Glyceraldehyde 3-phosphate + Sedoheptulose 7-phosphate ⇌ D-Erythrose 4-phosphate + D-Fructose 6-phosphate  (cytosol)
   Genes: 657313.3.peg.1956

4. Sedoheptulose 1,7-bisphosphate D-glyceraldehyde-3-phosphate-lyase, EC 4.1.2, 4.1.2.13
   Sedoheptulose 1,7-bisphosphate ⇌ Dihydroxyacetone phosphate + D-Erythrose 4-phosphate  (cytosol)
   Genes: 657313.3.peg.1243

5. Transketolase, EC 2.2.1.1
   D-Erythrose 4-phosphate + D-xylulose 5-phosphate(2-) ⇌ D-Fructose 6-phosphate + Glyceraldehyde 3-phosphate  (cytosol)
   Genes: 657313.3.peg.1954 and 657313.3.peg.1955

6. Transketolase, EC 2.2.1.1
   alpha-D-Ribose 5-phosphate + D-xylulose 5-phosphate(2-) ⇌ Glyceraldehyde 3-phosphate + Sedoheptulose 7-phosphate  (cytosol)
   Genes: 657313.3.peg.1954 and 657313.3.peg.1955

7. ATPSedoheptulose 7-phosphate 1-phosphotransferase, EC 2.7.1, 2.7.1.11
   ATP + Sedoheptulose 7-phosphate → ADP + H+ + Sedoheptulose 1,7-bisphosphate  (cytosol)
   Genes: 657313.3.peg.1960 or 657313.3.peg.2206 or 657313.3.peg.359

8. Phosphopentomutase, EC 5.4.2, 5.4.2.2, 5.4.2.7
   alpha-D-Ribose 1-phosphate ⇌ alpha-D-Ribose 5-phosphate  (cytosol)
   Genes: 657313.3.peg.2235

9. Phosphoribosylpyrophosphate Synthetase, EC 2.7.6.1
   ATP + alpha-D-Ribose 5-phosphate ⇌ AMP + H+ + 5-Phospho-alpha-D-ribose 1-diphosphate  (cytosol)
   Genes: 657313.3.peg.1270 or 657313.3.peg.2581

10. Ribose-5-Phosphate Isomerase, EC 5.3.1.6
   alpha-D-Ribose 5-phosphate ⇌ D-ribulose 5-phosphate(2-)  (cytosol)
   Genes: 657313.3.peg.256

11. Ribulose 5-Phosphate 3-Epimerase, EC 5.1.3.1
   D-ribulose 5-phosphate(2-) ⇌ D-xylulose 5-phosphate(2-)  (cytosol)
   Genes: 657313.3.peg.2422 or 657313.3.peg.730

12. D-Ribulokinase
   ATP + D-ribulose → ADP + H+ + D-ribulose 5-phosphate(2-)  (cytosol)
   Genes: 657313.3.peg.2483

13. L-ribulokinase (L-ribulose), EC 2.7.1.16
   ATP + L-Ribulose → ADP + H+ + L-Ribulose 5-phosphate  (cytosol)
   Genes: 657313.3.peg.2483

14. Xylulokinase, EC 2.7.1.17
   ATP + D-xylulose → ADP + H+ + D-xylulose 5-phosphate(2-)  (cytosol)
   Genes: 657313.3.peg.3066 or 657313.3.peg.556

15. 2-Deoxy-D-Ribose 1-Phosphate 1, 5-Phosphomutase Ec:5.4.2.7
   2-Deoxy-D-ribose 1-phosphate ⇌ 2-deoxy-D-ribose 5-phosphate(2-)  (cytosol)
   Genes: 657313.3.peg.2235

Genes: 657313.3.peg.2094, 657313.3.peg.764, 657313.3.peg.1243, 657313.3.peg.1960, 657313.3.peg.2206, 657313.3.peg.359, 657313.3.peg.2235, 657313.3.peg.1270, 657313.3.peg.2581, 657313.3.peg.2483, 657313.3.peg.2422, 657313.3.peg.730, 657313.3.peg.256, 657313.3.peg.1956, 657313.3.peg.1954, 657313.3.peg.1955, 657313.3.peg.3066, 657313.3.peg.556

Subsystem: Pentose phosphate pathway